One subsystem of cerevisiaeMod3accoa (notblank/Sacaromises-B-and-C), a genome-scale metabolic model of Saccharomyces cerevisiae S288C: 6 reactions and 2 genes.
The model file names no subsystems; reactions are grouped by the subsystem or pathway that their identifiers have in BiGG, VMH, KEGG or MetaCyc, so a group may be only a fragment of its pathway.

1. CO2 Golgi transport
   CO2 [cytosol] <-> CO2 [golgi apparatus]

2. GDP mannose antiport
   GDP-D-mannose [cytosol] + GMP [golgi apparatus] -> GDP-D-mannose [golgi apparatus] + GMP [cytosol]
   Genes: VRG4

3. GDP Golgi transport via proton anitport
   GDP [golgi apparatus] + H+ [cytosol] <-> GDP [cytosol] + H+ [golgi apparatus]

4. Phosphatidylethanolamine Golgi transport  yeast specific
   Phosphatidylethanolamine yeast specific [cytosol] <-> Phosphatidylethanolamine yeast specific [golgi apparatus]

5. Phosphatidylserine Golgi transport  yeast specific
   Phosphatidylserine yeast specific [cytosol] <-> Phosphatidylserine yeast specific [golgi apparatus]

6. UDPgalactose transport  Golgi apparatus
   UDPgalactose [cytosol] -> UDPgalactose [golgi apparatus]
   Genes: HUT1

Genes: VRG4, HUT1

Subsystem: Transport, Golgi Apparatus